Peptide metabolism in Lachnoclostridium nov ERR2230132
Subsystem of AGORA2 Lachnoclostridium nov ERR2230132, a genome-scale metabolic model of Lachnoclostridium nov ERR2230132, version 2.01. It holds 18 reactions and 4 genes.
Reactions are grouped by the subsystem they have in other AGORA2 strains.

1. Hydrolysis of L-alanyl-L-aspartate, EC 3.4.11.23
   L-alanyl-L-aspartate + H2O ⇌ L-alanine + L-aspartate  (cytoplasm)
   Genes: ERR2230132.contigs.RAST.CDS.1535 or ERR2230132.contigs.RAST.CDS.4027 or ERR2230132.contigs.RAST.CDS.2777 or ERR2230132.contigs.RAST.CDS.2769

2. Hydrolysis of L-alanyl-L-glutamine, EC 3.4.11.23
   L-alanyl-L-glutamine + H2O ⇌ L-alanine + L-glutamine  (cytoplasm)
   Genes: ERR2230132.contigs.RAST.CDS.4027 or ERR2230132.contigs.RAST.CDS.1535 or ERR2230132.contigs.RAST.CDS.2769 or ERR2230132.contigs.RAST.CDS.2777

3. Hydrolysis of L-alanyl-L-glutamate, EC 3.4.11.23
   L-alanyl-L-glutamate + H2O ⇌ L-alanine + L-glutamate  (cytoplasm)
   Genes: ERR2230132.contigs.RAST.CDS.4027 or ERR2230132.contigs.RAST.CDS.1535 or ERR2230132.contigs.RAST.CDS.2777 or ERR2230132.contigs.RAST.CDS.2769

4. Hydrolysis of L-alanylglycine, EC 3.4.11.23
   L-alanylglycine + H2O ⇌ L-alanine + Glycine  (cytoplasm)
   Genes: ERR2230132.contigs.RAST.CDS.1535 or ERR2230132.contigs.RAST.CDS.4027 or ERR2230132.contigs.RAST.CDS.2769 or ERR2230132.contigs.RAST.CDS.2777

5. Hydrolysis of L-alanyl-L-histidine, EC 3.4.11.23
   L-alanyl-L-histidine + H2O ⇌ L-alanine + L-histidine  (cytoplasm)
   Genes: ERR2230132.contigs.RAST.CDS.4027 or ERR2230132.contigs.RAST.CDS.1535 or ERR2230132.contigs.RAST.CDS.2769 or ERR2230132.contigs.RAST.CDS.2777

6. Hydrolysis of L-alanyl-L-leucine, EC 3.4.11.23
   L-alanyl-L-leucine + H2O ⇌ L-alanine + L-leucine  (cytoplasm)
   Genes: ERR2230132.contigs.RAST.CDS.4027 or ERR2230132.contigs.RAST.CDS.1535 or ERR2230132.contigs.RAST.CDS.2769 or ERR2230132.contigs.RAST.CDS.2777

7. Hydrolysis of L-alanyl-L-threonine, EC 3.4.11.23
   L-alanyl-L-threonine + H2O ⇌ L-alanine + L-threonine  (cytoplasm)
   Genes: ERR2230132.contigs.RAST.CDS.4027 or ERR2230132.contigs.RAST.CDS.1535 or ERR2230132.contigs.RAST.CDS.2777 or ERR2230132.contigs.RAST.CDS.2769

8. Hydrolysis of L-methionyl-L-alanine, EC 3.4.11.23
   H2O + L-methionyl-L-alanine ⇌ L-alanine + L-methionine  (cytoplasm)
   Genes: ERR2230132.contigs.RAST.CDS.4027 or ERR2230132.contigs.RAST.CDS.1535 or ERR2230132.contigs.RAST.CDS.2769 or ERR2230132.contigs.RAST.CDS.2777

9. Hydrolysis of Glycyl-L-methionine, EC 3.4.11.23
   Glycyl-L-methionine + H2O ⇌ Glycine + L-methionine  (cytoplasm)
   Genes: ERR2230132.contigs.RAST.CDS.4027 or ERR2230132.contigs.RAST.CDS.1535 or ERR2230132.contigs.RAST.CDS.2777 or ERR2230132.contigs.RAST.CDS.2769

10. Hydrolysis of Glycyl-L-asparagine, EC 3.4.11.23
   Glycyl-L-asparagine + H2O ⇌ L-asparagine + Glycine  (cytoplasm)
   Genes: ERR2230132.contigs.RAST.CDS.4027 or ERR2230132.contigs.RAST.CDS.1535 or ERR2230132.contigs.RAST.CDS.2769 or ERR2230132.contigs.RAST.CDS.2777

11. Hydrolysis of Glycyl-L-aspartate, EC 3.4.11.23
   Glycyl-L-aspartate + H2O ⇌ L-aspartate + Glycine  (cytoplasm)
   Genes: ERR2230132.contigs.RAST.CDS.4027 or ERR2230132.contigs.RAST.CDS.1535 or ERR2230132.contigs.RAST.CDS.2769 or ERR2230132.contigs.RAST.CDS.2777

12. Hydrolysis of Glycyl-L-glutamine, EC 3.4.11.23
   Glycyl-L-glutamine + H2O ⇌ L-glutamine + Glycine  (cytoplasm)
   Genes: ERR2230132.contigs.RAST.CDS.1535 or ERR2230132.contigs.RAST.CDS.4027 or ERR2230132.contigs.RAST.CDS.2769 or ERR2230132.contigs.RAST.CDS.2777

13. Hydrolysis of Glycyl-L-glutamate, EC 3.4.11.23
   Glycyl-L-glutamate + H2O ⇌ L-glutamate + Glycine  (cytoplasm)
   Genes: ERR2230132.contigs.RAST.CDS.1535 or ERR2230132.contigs.RAST.CDS.4027 or ERR2230132.contigs.RAST.CDS.2777 or ERR2230132.contigs.RAST.CDS.2769

14. Hydrolysis of Glycylleucine, EC 3.4.11.2
   Glycylleucine + H2O ⇌ Glycine + L-leucine  (cytoplasm)
   Genes: ERR2230132.contigs.RAST.CDS.1535 or ERR2230132.contigs.RAST.CDS.4027 or ERR2230132.contigs.RAST.CDS.2777 or ERR2230132.contigs.RAST.CDS.2769

15. Hydrolysis of Glycylphenylalanine, EC 3.4.11.2
   Glycylphenylalanine + H2O ⇌ Glycine + L-phenylalanine  (cytoplasm)
   Genes: ERR2230132.contigs.RAST.CDS.4027 or ERR2230132.contigs.RAST.CDS.1535 or ERR2230132.contigs.RAST.CDS.2777 or ERR2230132.contigs.RAST.CDS.2769

16. Hydrolysis of Prolylglycine, EC 3.4.13.18
   Glycylproline + H2O ⇌ Glycine + L-proline  (cytoplasm)
   Genes: ERR2230132.contigs.RAST.CDS.1535 or ERR2230132.contigs.RAST.CDS.4027 or ERR2230132.contigs.RAST.CDS.2769 or ERR2230132.contigs.RAST.CDS.2777

17. Hydrolysis of Glycyl-L-tyrosine, EC 3.4.11.23
   Glycyl-L-tyrosine + H2O ⇌ Glycine + L-tyrosine  (cytoplasm)
   Genes: ERR2230132.contigs.RAST.CDS.4027 or ERR2230132.contigs.RAST.CDS.1535 or ERR2230132.contigs.RAST.CDS.2769 or ERR2230132.contigs.RAST.CDS.2777

18. Gly-Cys aminopeptidase
   Gly-Cys + H2O → L-cysteine + Glycine  (cytoplasm)
   Genes: ERR2230132.contigs.RAST.CDS.1535 or ERR2230132.contigs.RAST.CDS.4027 or ERR2230132.contigs.RAST.CDS.2769 or ERR2230132.contigs.RAST.CDS.2777